Exchange and demand reactions in Anaerococcus prevotii
Subsystem of 33034.0 (lanl/friendlyNets), a genome-scale metabolic model of Anaerococcus prevotii. It holds 111 reactions.

Boundary reactions, extracellular space, both ways: H+; Fumarate; Succinate; L-methionine R-oxide; Pb; ARSENOBETAINE; L-alanylglycine; ala-L-Thr-L; ala-L-glu-L; Salicin; Cd2+; Cbl; GLUM; D-Fructose; Glycerol-3-phosphate; L-Glutamate; Na+; Cu2+; D-Mannitol; L-Leucine; chromate; Cys-Gly; Ni2+; Maltose; K+; Glycerol; Gly-Met; Phosphate; L-Methionine; Zn2+; ala-L-asp-L; Deoxycytidine; Sucrose; L-Isoleucine; Melibiose; Dulcose; 2-keto-3-deoxygluconate; Gly-Phe; Spermidine; D-Methionine; L-Aspartate; N-Acetyl-D-glucosamine; L-Alanine; Gly-Cys; Ursin; Putrescine; XAN; Gly-Gln; Allantoin; Riboflavin; Citrate; fe3; Sorbitol; D-Alanine; Cytosine; D-Mannose; Thiamin; Fe2+; L-Tryptophan; Gly-Tyr; BET; Co2+; L-Methionine S-oxide; Cl-; Hg2+; Ala-Leu; D-Malate; gly-asp-L; D-Glucose; Fe(III)dicitrate; TRHL; D-Ribose; gly-pro-L; Mg; Gly-Leu; Mn2+; Vitamin B12; gly-glu-L; L-Valine; Ala-Gln; Uracil; met-L-ala-L; gly-asn-L; Ala-His; CELB; Calomide; Ala-Ala; N-Acetylmuramate; H2O; O2; CO2; Enterobactin; Fe-enterochlin.
Boundary reactions, cytosol, leaves the system: Biomass; glycogen(n-1); S-Adenosyl-4-methylthio-2-oxobutanoate.
Boundary reactions, extracellular space, enters the system: L-Lysine; Folate; Ornithine; Chorismate; Adenosine; GSH; meso-2,6-Diaminopimelate; Ca2+; 8-Amino-7-oxononanoate; Heme; Dephospho-CoA; 4-Hydroxybenzoate; 1,2-Diacyl-sn-glycerol dioctadecanoyl.
Boundary reactions, extracellular space, leaves the system: 7-8-Diaminononanoate; 2-Oxobutyrate.